Cardiolipin Biosynthesis CL(18:4(6Z,9Z,12Z,15Z)/22:5(4Z,7Z,10Z,13Z,16Z)/20:5(5Z,8Z,11Z,14Z,17Z)/20:3(11Z,14Z,17Z)) (SMP0339915)

Organism: Mus musculus
Category: Metabolite Pathway / Metabolic

Description
Cardiolipin (CL) is an important component of the inner mitochondrial membrane where it constitutes about 20% of the total lipid composition. It is essential for the optimal function of numerous enzymes that are involved in mitochondrial energy metabolism (Wikipedia). Cardiolipin biosynthesis occurs mainly in the mitochondria, but there also exists an alternative synthesis route for CDP-diacylglycerol that takes place in the endoplasmic reticulum. This second route may supplement this pathway. All membrane-localized enzymes are coloured dark green in the image. First, dihydroxyacetone phosphate (or glycerone phosphate) from glycolysis is used by the cytosolic enzyme glycerol-3-phosphate dehydrogenase [NAD(+)] to synthesize sn-glycerol 3-phosphate. Second, the mitochondrial outer membrane enzyme glycerol-3-phosphate acyltransferase esterifies an acyl-group to the sn-1 position of sn-glycerol 3-phosphate to form 1-acyl-sn-glycerol 3-phosphate (lysophosphatidic acid or LPA). Third, the enzyme 1-acyl-sn-glycerol-3-phosphate acyltransferase converts LPA into phosphatidic acid (PA or 1,2-diacyl-sn-glycerol 3-phosphate) by esterifying an acyl-group to the sn-2 position of the glycerol backbone. PA is then transferred to the inner mitochondrial membrane to continue cardiolipin synthesis. Fourth, magnesium-dependent phosphatidate cytidylyltransferase catalyzes the conversion of PA into CDP-diacylglycerol. Fifth, CDP-diacylglycerol--glycerol-3-phosphate 3-phosphatidyltransferase synthesizes phosphatidylglycerophosphate (PGP). Sixth, phosphatidylglycerophosphatase and protein-tyrosine phosphatase dephosphorylates PGP to form phosphatidylglycerol (PG). Last, cardiolipin synthase catalyzes the synthesis of cardiolipin by transferring a phosphatidyl group from a second CDP-diacylglycerol to PG. It requires a divalent metal cation cofactor.

Reactions among these elements
1. Dihydroxyacetone phosphate + NADH => Glycerol 3-phosphate + NAD; catalyst: Glycerol-3-phosphate dehydrogenase [NAD(+)], cytoplasmic (Gpd1)
2. Stearidonoyl-CoA + Glycerol 3-phosphate => Coenzyme A + LysoPA(18:4(6Z,9Z,12Z,15Z)/0:0); catalyst: Glycerol-3-phosphate acyltransferase (Gpam)
3. LysoPA(18:4(6Z,9Z,12Z,15Z)/0:0) + Osbondoyl-CoA => Coenzyme A + PA(18:4(6Z,9Z,12Z,15Z)/22:5(4Z,7Z,10Z,13Z,16Z)); catalyst: 1-Acyl-sn-glycerol-3-phosphate acyltransferase epsilon

Proteins
Glycerol-3-phosphate dehydrogenase [NAD(+)], cytoplasmic (Gpd1, P13707); Glycerol-3-phosphate dehydrogenase [NAD(+)], cytoplasmic (Gpd1, Q5DTS5); 1-Acyl-sn-glycerol-3-phosphate acyltransferase epsilon (Agpat5, Q9D1E8); 1-acyl-sn-glycerol-3-phosphate acyltransferase epsilon (Agpat5, Q8CGN6); Phosphatidate cytidylyltransferase 2 (Cds2, Q99L43); Phosphatidate cytidylyltransferase 2 (Cds2, Q6NSU1); CDP-diacylglycerol--glycerol-3-phosphate 3-phosphatidyltransferase, mitochondrial (Pgs1, Q8BHF7); CDP-diacylglycerol--glycerol-3-phosphate 3-phosphatidyltransferase, mitochondrial (Pgs1, Q8R4R7); Phosphatidylglycerophosphatase and protein-tyrosine phosphatase 1 (Ptpmt1, Q66GT5); Phosphatidylglycerophosphatase and protein-tyrosine phosphatase 1 (Ptpmt1, Q9D622); Glycerol-3-phosphate acyltransferase; Cardiolipin synthase

Genes in the diagram
Gpam, Crls1

Metabolites
Coenzyme A; Cytidine monophosphate; Cytidine triphosphate; Dihydroxyacetone phosphate; Glycerol 3-phosphate; Hydrogen Ion; LysoPA(18:4(6Z,9Z,12Z,15Z)/0:0); NAD; NADH; Osbondoyl-CoA; PA(18:4(6Z,9Z,12Z,15Z)/22:5(4Z,7Z,10Z,13Z,16Z)); PG(16:0/16:0); Phosphate; Pyrophosphate; Stearidonoyl-CoA; Water

References
PMID 3027100, PMID 3755721, PMID 3015943, PMID 1721057, PMID 16682971, PMID 16141072